myb71 (jotech/gapseq): inosine-5'-phosphate biosynthesis I
Organism: an organism or community that the file does not name
9 reactions and 5 genes.

1. N6-(1,2-dicarboxyethyl)AMP AMP-lyase (fumarate-forming) (rxn00800_c0), EC 4.3.2.2
   Adenylosuccinate <=> AMP + Fumarate  (cytosol)
   Genes: MYb71_1_1064
   KEGG R01083; MetaNetX MNXR95493

2. 1-(5'-Phosphoribosyl)-5-amino-4-(N-succinocarboxamide)-imidazole AMP-lyase (rxn03136_c0), EC 4.3.2.2
   SAICAR <=> H+ + Fumarate + AICAR  (cytosol)
   Genes: MYb71_1_1064
   MetaNetX MNXR95494

3. 10-Formyltetrahydrofolate:5'-phosphoribosyl-5-amino-4-imidazolecarboxamide formyltransferase (rxn03137_c0), EC 2.1.2.3
   10-Formyltetrahydrofolate + AICAR <=> Tetrahydrofolate + FAICAR  (cytosol)
   Genes: MYb71_1_2337
   KEGG R04560; MetaNetX MNXR95639

4. IMP 1,2-hydrolase (decyclizing) (rxn00832_c0), EC 3.5.4.10
   H2O + IMP <=> FAICAR  (cytosol)
   Genes: MYb71_1_2337
   KEGG R01127; MetaNetX MNXR100783

5. 5-amino-1-(5-phospho-D-ribosyl)imidazole:carbon-dioxide ligase (ADP-forming) (rxn05114_c0), EC 6.3.4.18
   ATP + H2CO3 + AIR => Phosphate + H+ + ADP + 5-phosphoribosyl-5-carboxyaminoimidazole  (cytosol)
   Genes: MYb71_1_2274
   KEGG R07404; MetaNetX MNXR111053

6. 5-carboxyamino-1-(5-phospho-D-ribosyl)imidazole carboxymutase (rxn05115_c0), EC 5.4.99.18
   5-phosphoribosyl-5-carboxyaminoimidazole <=> 5'-Phosphoribosyl-4-carboxy-5-aminoimidazole  (cytosol)
   Genes: MYb71_1_2273
   KEGG R07405; MetaNetX MNXR95645

7. 1-(5-Phosphoribosyl)-5-amino-4-carboxyimidazole:L-aspartate ligase (ADP-forming) (rxn03147_c0), EC 6.3.2.6
   ATP + L-Aspartate + 5'-Phosphoribosyl-4-carboxy-5-aminoimidazole => Phosphate + H+ + ADP + SAICAR  (cytosol)
   Genes: MYb71_1_1059
   MetaNetX MNXR103158

8. NCAIR synthetase and NCAIR mutase (rxn05229_c0), EC 6.3.4.18
   ATP + H2CO3 + AIR => Phosphate + H+ + ADP + 5'-Phosphoribosyl-4-carboxy-5-aminoimidazole  (cytosol)
   Genes: MYb71_1_2274

9. phosphoribosylaminoimidazole carboxylase (ATP-dependent) (rxn10053_c0), EC 6.3.4.18
   H2O + CO2 + ATP + AIR => Phosphate + 2 H+ + ADP + 5'-Phosphoribosyl-4-carboxy-5-aminoimidazole  (cytosol)
   Genes: MYb71_1_2274

Genes: MYb71_1_1064, MYb71_1_2337, MYb71_1_1059, MYb71_1_2274, MYb71_1_2273